ML_bin_9_pep (JianfengLiu1/Biohydrogen_GEMs_iMeta): Amino Acid Metabolism
Organism: an organism or community that the file does not name
29 reactions and 9 genes.
The model file names no subsystems; reactions are grouped by the subsystem or pathway that their identifiers have in BiGG, VMH, KEGG or MetaCyc, so a group may be only a fragment of its pathway.

1. O3-Acetyl-L-serine acetate-lyase (adding hydrogen sulfide)
   O-Acetyl-L-serine + Reduced thioredoxin + Thiosulfate => Acetate + L-Cysteine + Sulfite + Oxidized thioredoxin + H+  (cytosol)
   Genes: ML_bin_9_GM000396

2. Gly-Cys aminopeptidase
   Gly-Cys + H2O <=> L-Cysteine + Glycine + H+  (cytosol)
   Genes: ML_bin_9_GM002002

3. Aminopeptidase
   Gly asn L + H2O <=> L-Asparagine + Glycine  (cytosol)
   Genes: ML_bin_9_GM002002

4. Aminopeptidase
   Gly asp L + H2O <=> L-Aspartate + Glycine  (cytosol)
   Genes: ML_bin_9_GM002002

5. Aminopeptidase
   Ala L asp L + H2O <=> L-Alanine + L-Aspartate  (cytosol)
   Genes: ML_bin_9_GM002002

6. Aminopeptidase
   Ala-Gln + H2O <=> L-Alanine + L-Glutamine  (cytosol)
   Genes: ML_bin_9_GM002002

7. Aminopeptidase
   H2O + H+ + Met L ala L C8H16N2O3S <=> L-Alanine + L-Methionine  (cytosol)
   Genes: ML_bin_9_GM002002

8. Aminopeptidase
   Ala-L-Thr-L + H2O <=> L-Alanine + L-Threonine  (cytosol)
   Genes: ML_bin_9_GM002002

9. Aminopeptidase
   L-alanylglycine + H2O <=> L-Alanine + Glycine  (cytosol)
   Genes: ML_bin_9_GM002002

10. Aminopeptidase
   Ala L glu L + H2O <=> L-Alanine + L-Glutamate  (cytosol)
   Genes: ML_bin_9_GM002002

11. Aminopeptidase
   Ala-Leu + H2O <=> L-Alanine + L-Leucine  (cytosol)
   Genes: ML_bin_9_GM002002

12. Aminopeptidase
   Ala-His + H2O <=> L-Alanine + L-Histidine  (cytosol)
   Genes: ML_bin_9_GM002002

13. Gly-Leu aminopeptidase
   Gly-Leu + H2O <=> Glycine + L-Leucine + H+  (cytosol)
   Genes: ML_bin_9_GM002002

14. Aminopeptidase
   Gly-Gln + H2O <=> L-Glutamine + Glycine  (cytosol)
   Genes: ML_bin_9_GM002002

15. Carbamoyl-phosphate synthase (glutamine-hydrolysing)
   2 ATP + L-Glutamine + H2O + Bicarbonate => 2 ADP + Carbamoyl phosphate + L-Glutamate + 2 H+ + Phosphate  (cytosol)
   Genes: ML_bin_9_GM001719 and ML_bin_9_GM001720

16. Aminopeptidase
   Gly glu L + H2O <=> L-Glutamate + Glycine  (cytosol)
   Genes: ML_bin_9_GM002002

17. Ornithine transacetylase, EC 2.3.1.35
   N2-Acetyl-L-ornithine + L-Glutamate <=> N-Acetyl-L-glutamate + Ornithine  (cytosol)
   Genes: ML_bin_9_GM001156

18. Aminopeptidase
   Gly-Met + H2O <=> Glycine + L-Methionine  (cytosol)
   Genes: ML_bin_9_GM002002

19. Gly-Phe aminopeptidase
   Gly-Phe + H2O <=> Glycine + L-Phenylalanine + H+  (cytosol)
   Genes: ML_bin_9_GM002002

20. Gly-Try aminopeptidase
   Gly-Tyr + H2O <=> Glycine + L-Tyrosine + H+  (cytosol)
   Genes: ML_bin_9_GM002002

21. Phospho-threonine phosphatase
   H2O + L-Threonine O-3-phosphate <=> Phosphate + L-Threonine  (cytosol)
   Genes: ML_bin_9_GM001941

22. Aminopeptidase
   Gly pro L C7H12N2O3 + H2O => Glycine + H+ + L-Proline  (cytosol)
   Genes: ML_bin_9_GM002002

23. Aminopeptidase
   H2O + Proline-histidine-glutamine tripeptide => L-Glutamate + L-Histidine + L-Proline  (cytosol)
   Genes: ML_bin_9_GM002002

24. Aminopeptidase
   H2O + Lysine-glutamine-glycine tripeptide => L-Glutamate + Glycine + L-Lysine  (cytosol)
   Genes: ML_bin_9_GM002002

25. Aminopeptidase
   Glycine-glycine-glutamine tripeptide + H2O => L-Glutamine + 2 Glycine  (cytosol)
   Genes: ML_bin_9_GM002002

26. Aminopeptidase
   H2O + Serine-glutamine-glycine tripeptide => L-Glutamate + Glycine + L-Serine  (cytosol)
   Genes: ML_bin_9_GM002002

27. Chorismate synthase
   5-O-(1-Carboxyvinyl)-3-phosphoshikimate => Chorismate + Phosphate  (cytosol)
   Genes: ML_bin_9_GM002005

28. Histidinol-phosphatase
   H2O + L-Histidinol phosphate => L-Histidinol + Phosphate  (cytosol)
   Genes: ML_bin_9_GM001601

29. LL-diaminopimelate aminotransferase, EC 2.6.1.83
   LL-2,6-Diaminoheptanedioate + 2-Oxoglutarate => L-Glutamate + H2O + H+ + 2,3,4,5-Tetrahydrodipicolinate  (cytosol)
   Genes: ML_bin_9_GM000288